One subsystem of AGORA2 Helicobacter pylori Hp P 3, a genome-scale metabolic model of Helicobacter pylori Hp P 3, version 2.01: 14 reactions and 9 genes.
Reactions are grouped by the subsystem they have in other AGORA2 strains.

1. 1-deoxy-D-xylulose 5-phosphate synthase, EC 4.1.3.37
   Glyceraldehyde 3-phosphate + H+ + Pyruvate → CO2 + 1-deoxy-D-xylulose 5-phosphate  (cytoplasm)
   Genes: 992074.3.447.peg

2. 1-deoxy-D-xylulose reductoisomerase, reversible, EC 1.1.1.267
   1-deoxy-D-xylulose 5-phosphate + H+ + NADPH ⇌ 2-C-methyl-D-erythritol 4-phosphate + NADP+  (cytoplasm)
   Genes: AYS23_RS01490 or WP_000260758.1

3. 2-C-methyl-D-erythritol 4-phosphate cytidylyltransferase, EC 2.7.7.60
   2-C-methyl-D-erythritol 4-phosphate + CTP + H+ → 4-(cytidine 5-diphospho)-2-C-methyl-D-erythritol + Diphosphate  (cytoplasm)
   Genes: AYS23_RS02545

4. 4-(cytidine 5-diphospho)-2-C-methyl-D-erythritol kinase, EC 2.7.1.148
   4-(cytidine 5-diphospho)-2-C-methyl-D-erythritol + ATP → 2-phospho-4-(cytidine 5-diphospho)-2-C-methyl-D-erythritol + ADP + H+  (cytoplasm)
   Genes: AYS23_RS07370

5. 2-C-methyl-D-erythritol 2,4-cyclodiphosphate synthase, EC 4.6.1.12
   2-phospho-4-(cytidine 5-diphospho)-2-C-methyl-D-erythritol → 2-C-methyl-D-erythritol 2,4-cyclodiphosphate + CMP  (cytoplasm)
   Genes: AYS23_RS02545

6. 2C-methyl-D-erythritol 2,4 cyclodiphosphate dehydratase, EC 1.17.7.1
   2-C-methyl-D-erythritol 2,4-cyclodiphosphate + NADH → 1-hydroxy-2-methyl-2-(E)-butenyl 4-diphosphate + H2O + NAD+  (cytoplasm)
   Genes: AYS23_RS03870

7. 1-hydroxy-2-methyl-2-(E)-butenyl 4-diphosphate reductase (dmpp), EC 1.17.1.2
   1-hydroxy-2-methyl-2-(E)-butenyl 4-diphosphate + H+ + NADH → Dimethylallyl diphosphate + H2O + NAD+  (cytoplasm)
   Genes: WP_000403563.1 or AYS23_RS03025

8. 4-hydroxy-3-methylbut-2-enyl diphosphate reductase (NADP), reversible, EC 1.17.1.2
   1-hydroxy-2-methyl-2-(E)-butenyl 4-diphosphate + H+ + NADPH ⇌ Dimethylallyl diphosphate + H2O + NADP+  (cytoplasm)
   Genes: WP_000403563.1 or AYS23_RS03025

9. dimethylallyl-diphosphate:leachianone-G 2-dimethylallyltransferase
   Dimethylallyl diphosphate + Leachianone G ⇌ Diphosphate + Sophoraflavanone G  (cytoplasm)
   Genes: AYS23_RS07230

10. 1-hydroxy-2-methyl-2-(E)-butenyl 4-diphosphate reductase (ipdp), EC 1.17.1.2
   1-hydroxy-2-methyl-2-(E)-butenyl 4-diphosphate + H+ + NADH → H2O + Isopentenyl diphosphate + NAD+  (cytoplasm)
   Genes: WP_000403563.1 or AYS23_RS03025

11. all-trans-Heptaprenyltransferase, EC 2.5.1.90
   all-trans-Heptaprenyl diphosphate + Isopentenyl diphosphate → all-trans-Octaprenyl diphosphate + Diphosphate  (cytoplasm)

12. trans-hexaprenyltranstransferase, EC 2.5.1.30
   all-trans-Hexaprenyl diphosphate + Isopentenyl diphosphate → all-trans-Heptaprenyl diphosphate + Diphosphate  (cytoplasm)

13. Hexaprenyl-pyrophosphate-synthase, EC 2.5.1.83
   Farnesyl diphosphate + 3 Isopentenyl diphosphate → all-trans-Hexaprenyl diphosphate + 3 Diphosphate  (cytoplasm)

14. isopentenyl-diphosphateNAD(P)+ oxidoreductase, EC 1.17.1.2
   1-hydroxy-2-methyl-2-(E)-butenyl 4-diphosphate + H+ + NADPH → H2O + Isopentenyl diphosphate + NADP+  (cytoplasm)
   Genes: AYS23_RS03025 or WP_000403563.1

Genes: AYS23_RS07370, WP_000403563.1, AYS23_RS03025, AYS23_RS01490, WP_000260758.1, 992074.3.447.peg, AYS23_RS07230, AYS23_RS03870, AYS23_RS02545

Subsystem: Terpenoid backbone biosynthesis